# Peptidoglycan biosynthesis - Chryseobacterium sp. C-71
KEGG pathway ctur00550
Organism: Chryseobacterium sp. C-71 (Prokaryotes > Bacteria > Bacteroidota > Chryseobacterium)
Genes are placed on KEGG's reference pathway by orthology. The organism may not use every step.
Class: Metabolism > Glycan biosynthesis and metabolism

Reactions:
- UDP-N-acetyl-alpha-D-glucosamine => UDP-N-acetyl-3-(1-carboxyvinyl)-D-glucosamine. Phosphoenolpyruvate + UDP-N-acetyl-alpha-D-glucosamine <=> UDP-N-acetyl-3-(1-carboxyvinyl)-D-glucosamine + Orthophosphate (R00660, EC 2.5.1.7). Catalysed by UDP-N-acetylglucosamine 1-carboxyvinyltransferase: murA (LNP04_14815).
- UDP-N-acetyl-3-(1-carboxyvinyl)-D-glucosamine => UDP-N-acetylmuramate. UDP-N-acetylmuramate + NAD+ <=> UDP-N-acetyl-3-(1-carboxyvinyl)-D-glucosamine + NADH + H+ (R03191, EC 1.3.1.98). Catalysed by UDP-N-acetylmuramate dehydrogenase: murB (LNP04_14765).
- UDP-N-acetylmuramate => UDP-N-acetylmuramoyl-L-alanine. ATP + UDP-N-acetylmuramate + L-Alanine <=> ADP + Orthophosphate + UDP-N-acetylmuramoyl-L-alanine (R03193, EC 6.3.2.8). Catalysed by UDP-N-acetylmuramate--alanine ligase: murC (LNP04_10860).
- UDP-N-acetylmuramoyl-L-alanine => UDP-N-acetylmuramoyl-L-alanyl-D-glutamate. ATP + UDP-N-acetylmuramoyl-L-alanine + D-Glutamate <=> ADP + Orthophosphate + UDP-N-acetylmuramoyl-L-alanyl-D-glutamate (R02783, EC 6.3.2.9). Catalysed by UDP-N-acetylmuramoylalanine--D-glutamate ligase: murD (LNP04_10885).
- UDP-N-acetylmuramoyl-L-alanyl-gamma-D-glutamyl-L-lysine + D-Alanyl-D-alanine => UDPMurNAc(oyl-L-Ala-D-gamma-Glu-L-Lys-D-Ala-D-Ala). ATP + UDP-N-acetylmuramoyl-L-alanyl-gamma-D-glutamyl-L-lysine + D-Alanyl-D-alanine <=> ADP + Orthophosphate + UDPMurNAc(oyl-L-Ala-D-gamma-Glu-L-Lys-D-Ala-D-Ala) (R04573, EC 6.3.2.10). Catalysed by Alr-MurF fusion protein: LNP04_11300; UDP-N-acetylmuramoyl-tripeptide--D-alanyl-D-alanine ligase: LNP04_16440.
- UDPMurNAc(oyl-L-Ala-D-gamma-Glu-L-Lys-D-Ala-D-Ala) + di-trans,poly-cis-Undecaprenyl phosphate => MurAc(oyl-L-Ala-D-gamma-Glu-L-Lys-D-Ala-D-Ala)-diphospho-undecaprenol. UDPMurNAc(oyl-L-Ala-D-gamma-Glu-L-Lys-D-Ala-D-Ala) + di-trans,poly-cis-Undecaprenyl phosphate <=> UMP + MurAc(oyl-L-Ala-D-gamma-Glu-L-Lys-D-Ala-D-Ala)-diphospho-undecaprenol (R05629, EC 2.7.8.13). Catalysed by phospho-N-acetylmuramoyl-pentapeptide-transferase: mraY (LNP04_10890).
- MurAc(oyl-L-Ala-D-gamma-Glu-L-Lys-D-Ala-D-Ala)-diphospho-undecaprenol => Undecaprenyl-diphospho-N-acetylmuramoyl-(N-acetylglucosamine)-L-alanyl-gamma-D-glutamyl-L-lysyl-D-alanyl-D-alanine. MurAc(oyl-L-Ala-D-gamma-Glu-L-Lys-D-Ala-D-Ala)-diphospho-undecaprenol + UDP-N-acetyl-alpha-D-glucosamine <=> Undecaprenyl-diphospho-N-acetylmuramoyl-(N-acetylglucosamine)-L-alanyl-gamma-D-glutamyl-L-lysyl-D-alanyl-D-alanine + UDP (R05662, EC 2.4.1.227). Catalysed by UDP-N-acetylglucosamine--N-acetylmuramyl-(pentapeptide) pyrophosphoryl-undecaprenol N-acetylglucosamine transferase: murG (LNP04_10870).
- UDP-N-acetylmuramoyl-L-alanyl-D-glutamate => UDP-N-acetylmuramoyl-L-alanyl-gamma-D-glutamyl-meso-2,6-diaminopimelate. ATP + UDP-N-acetylmuramoyl-L-alanyl-D-glutamate + meso-2,6-Diaminoheptanedioate <=> ADP + Orthophosphate + UDP-N-acetylmuramoyl-L-alanyl-gamma-D-glutamyl-meso-2,6-diaminopimelate (R02788, EC 6.3.2.13). Catalysed by UDP-N-acetylmuramoyl-L-alanyl-D-glutamate--2,6-diaminopimelate ligase: LNP04_10895.
- UDP-N-acetylmuramoyl-L-alanyl-gamma-D-glutamyl-meso-2,6-diaminopimelate + D-Alanyl-D-alanine => UDP-N-acetylmuramoyl-L-alanyl-D-glutamyl-6-carboxy-L-lysyl-D-alanyl-D-alanine. ATP + UDP-N-acetylmuramoyl-L-alanyl-gamma-D-glutamyl-meso-2,6-diaminopimelate + D-Alanyl-D-alanine <=> ADP + Orthophosphate + UDP-N-acetylmuramoyl-L-alanyl-D-glutamyl-6-carboxy-L-lysyl-D-alanyl-D-alanine (R04617, EC 6.3.2.10). Catalysed by Alr-MurF fusion protein: LNP04_11300; UDP-N-acetylmuramoyl-tripeptide--D-alanyl-D-alanine ligase: LNP04_16440.
- UDP-N-acetylmuramoyl-L-alanyl-D-glutamyl-6-carboxy-L-lysyl-D-alanyl-D-alanine + di-trans,poly-cis-Undecaprenyl phosphate => Undecaprenyl-diphospho-N-acetylmuramoyl-L-alanyl-D-glutamyl-meso-2,6-diaminopimeloyl-D-alanyl-D-alanine. UDP-N-acetylmuramoyl-L-alanyl-D-glutamyl-6-carboxy-L-lysyl-D-alanyl-D-alanine + di-trans,poly-cis-Undecaprenyl phosphate <=> UMP + Undecaprenyl-diphospho-N-acetylmuramoyl-L-alanyl-D-glutamyl-meso-2,6-diaminopimeloyl-D-alanyl-D-alanine (R05630, EC 2.7.8.13). Catalysed by phospho-N-acetylmuramoyl-pentapeptide-transferase: mraY.
- Undecaprenyl-diphospho-N-acetylmuramoyl-L-alanyl-D-glutamyl-meso-2,6-diaminopimeloyl-D-alanyl-D-alanine => Undecaprenyl-diphospho-N-acetylmuramoyl-(N-acetylglucosamine)-L-alanyl-D-glutamyl-meso-2,6-diaminopimeloyl-D-alanyl-D-alanine. Undecaprenyl-diphospho-N-acetylmuramoyl-L-alanyl-D-glutamyl-meso-2,6-diaminopimeloyl-D-alanyl-D-alanine + UDP-N-acetyl-alpha-D-glucosamine <=> Undecaprenyl-diphospho-N-acetylmuramoyl-(N-acetylglucosamine)-L-alanyl-D-glutamyl-meso-2,6-diaminopimeloyl-D-alanyl-D-alanine + UDP (R05032, EC 2.4.1.227). Catalysed by UDP-N-acetylglucosamine--N-acetylmuramyl-(pentapeptide) pyrophosphoryl-undecaprenol N-acetylglucosamine transferase: murG.
- UDP-N-acetyl-3-(1-carboxyvinyl)-D-glucosamine => UDP-N-acetylmuramate. UDP-N-acetylmuramate + NADP+ <=> UDP-N-acetyl-3-(1-carboxyvinyl)-D-glucosamine + NADPH + H+ (R03192, EC 1.3.1.98). Catalysed by UDP-N-acetylmuramate dehydrogenase: murB.
- D-Alanine <=> D-Alanyl-D-alanine. ATP + 2 D-Alanine <=> ADP + Orthophosphate + D-Alanyl-D-alanine (R01150, EC 6.3.2.4). Catalysed by D-alanine-D-alanine ligase: LNP04_07695.
- trans,trans-Farnesyl diphosphate => di-trans,poly-cis-Undecaprenyl diphosphate. trans,trans-Farnesyl diphosphate + 8 Isopentenyl diphosphate <=> di-trans,poly-cis-Undecaprenyl diphosphate + 8 Diphosphate (R06447, EC 2.5.1.31). Catalysed by undecaprenyl diphosphate synthase: LNP04_09375.
- di-trans,poly-cis-Undecaprenyl diphosphate => di-trans,poly-cis-Undecaprenyl phosphate. di-trans,poly-cis-Undecaprenyl diphosphate + H2O <=> di-trans,poly-cis-Undecaprenyl phosphate + Orthophosphate (R05627, EC 3.6.1.27). Catalysed by undecaprenyl-diphosphatase: LNP04_18895; undecaprenyl-diphosphatase: LNP04_00330.

Other genes on the map:
- mtgA (LNP04_18370): monofunctional biosynthetic peptidoglycan transglycosylase [K03814; EC 2.4.99.28]
- LNP04_12035: transglycosylase domain-containing protein [K05366; EC 2.4.99.28, 3.4.16.4]
- LNP04_12150: peptidoglycan glycosyltransferase [K05515; EC 3.4.16.4]
- LNP04_10900: PASTA domain-containing protein [K03587; EC 3.4.16.4]
- dacB (LNP04_02530): D-alanyl-D-alanine carboxypeptidase/D-alanyl-D-alanine-endopeptidase [K07259; EC 3.4.16.4, 3.4.21.-]
- dacB (LNP04_19010): D-alanyl-D-alanine carboxypeptidase/D-alanyl-D-alanine-endopeptidase [K07259; EC 3.4.16.4, 3.4.21.-]
